Vitamin B6 metabolism in Pseudomonas putida ND6
Subsystem of AGORA2 Pseudomonas putida ND6, a genome-scale metabolic model of Pseudomonas putida ND6, version 2.01. It holds 13 reactions and 17 genes.
Reactions are grouped by the subsystem they have in other AGORA2 strains.

1. Erythrose 4-phosphate dehydrogenase (E4PD), EC 1.2.1.72
   D-Erythrose 4-phosphate + H2O + NAD+ <=> 4-Phospho-D-erythronate + 2 H+ + NADH  (cytoplasm)
   Genes: 231023.4.304.peg or 231023.4.3407.peg
   MetaNetX MNXR1822

2. Erythronate 4-phosphate (4per) dehydrogenase (PERD), EC 1.1.1.290
   4-Phospho-D-erythronate + NAD+ <=> H+ + NADH + 2-Oxo-3-hydroxy-4-phosphobutanoate  (cytoplasm)
   Genes: 231023.4.1137_4.peg or 231023.4.1723_4.peg or 231023.4.240_4.peg or 231023.4.3707_4.peg or 231023.4.3941_4.peg or 231023.4.739_3.peg
   MetaNetX MNXR4160

3. O-Phospho-4-hydroxy-L-threonine:2-oxoglutarate aminotransferase (OHPBAT), EC 2.6.1.52
   L-glutamate + 2-Oxo-3-hydroxy-4-phosphobutanoate <=> 2-Oxoglutarate + O-Phospho-4-hydroxy-L-threonine  (cytoplasm)
   Genes: 231023.4.1070.peg
   MetaNetX MNXR32039

4. 4-Hydroxy-L-threonine synthase (4HTHRS), EC 4.2.3.1
   H2O + O-Phospho-4-hydroxy-L-threonine => 4-Hydroxy-L-threonine + phosphate  (cytoplasm)
   Genes: YSA_RS16670 or YSA_RS07410
   MetaNetX MNXR239

5. NAD-dependent threonine 4-phosphate dehydrogenase (PHTHRDH), EC 1.1.1.262
   NAD+ + O-Phospho-4-hydroxy-L-threonine <=> 2-Amino-3-oxo-4-phosphonooxybutyrate + H+ + NADH  (cytoplasm)
   Genes: 231023.4.2796_6.peg
   MetaNetX MNXR85368

6. pyridoxine 5-phosphate synthase (PDX5PSYN), EC 2.6.99.2
   3-Amino-2-oxopropyl phosphate + 1-deoxy-D-xylulose 5-phosphate => 2 H2O + H+ + Pyridoxine 5-phosphate + phosphate  (cytoplasm)
   Genes: 231023.4.1348.peg
   MetaNetX MNXR8716

7. Pyridoxine 5-Phosphate Oxidase (PDX5PO), EC 1.4.3.5
   O2 + Pyridoxine 5-phosphate => Hydrogen peroxide + Pyridoxal 5-phosphate  (cytoplasm)
   Genes: 231023.4.3527.peg
   MetaNetX MNXR4138

8. pyridoxine 5-phosphate oxidase (anaerboic (PDX5PO2), EC 1.4.3.5
   NAD+ + Pyridoxine 5-phosphate => H+ + NADH + Pyridoxal 5-phosphate  (cytoplasm)

9. Pyridoxine biosynthesis glutamine amidotransferase (PLPS), EC 2.4.2.-
   Glyceraldehyde 3-phosphate + L-glutamine + D-ribulose 5-phosphate(2-) => L-glutamate + 3 H2O + H+ + phosphate + Pyridoxal 5-phosphate  (cytoplasm)
   MetaNetX MNXR79873

10. Pyridoxamine Kinase (PYDAMK), EC 2.7.1.35
   ATP + Pyridoxamine => ADP + H+ + Pyridoxamine 5-phosphate  (cytoplasm)
   Genes: YSA_RS13015
   Rhea 25107; KEGG R02493; MetaNetX MNXR103357

11. Pyridoxamine 5-Phosphate Oxidase (PYAM5POr), EC 1.4.3.5
   H2O + O2 + Pyridoxamine 5-phosphate => Hydrogen peroxide + Ammonium + Pyridoxal 5-phosphate  (cytoplasm)
   Genes: YSA_RS19105
   MetaNetX MNXR84084

12. Pyridoxal Kinase (PYDXK), EC 2.7.1.35
   ATP + Pyridoxal => ADP + H+ + Pyridoxal 5-phosphate  (cytoplasm)
   Genes: 231023.4.2388_11.peg
   Rhea 10227; KEGG R00174; MetaNetX MNXR103361

13. Pyridoxine Kinase (PYDXNK), EC 2.7.1.35
   ATP + Pyridoxine => ADP + H+ + Pyridoxine 5-phosphate  (cytoplasm)
   Genes: YSA_RS13015
   Rhea 25111; KEGG R01909; MetaNetX MNXR103362